Microbial metabolism in diverse environments - Lactobacillus ultunensis
KEGG pathway luu01120
Organism: Lactobacillus ultunensis (Prokaryotes > Bacteria > Bacilli > Lactobacillus)
Projected from a reference pathway through KEGG orthologs, so not all of it need apply to this organism.
Class: Pathway map

Pentose phosphate pathway, oxidative phase, glucose-6P => ribulose-5P (module M00006, complete in this genome)
(1) beta-D-Glucose 6-phosphate <=> D-Glucono-1,5-lactone 6-phosphate. beta-D-Glucose 6-phosphate + NADP+ <=> D-Glucono-1,5-lactone 6-phosphate + NADPH + H+ (R02736, EC 1.1.1.363, 1.1.1.49). Catalysed by glucose-6-phosphate 1-dehydrogenase: H4B44_02525. Alternatively: beta-D-Glucose 6-phosphate + NAD+ <=> D-Glucono-1,5-lactone 6-phosphate + NADH + H+ (R10907, EC 1.1.1.363). Catalysed by glucose-6-phosphate 1-dehydrogenase: H4B44_02525.
(2) D-Glucono-1,5-lactone 6-phosphate <=> 6-Phospho-D-gluconate. D-Glucono-1,5-lactone 6-phosphate + H2O <=> 6-Phospho-D-gluconate (R02035, EC 3.1.1.31). Catalysed by 6-phosphogluconolactonase: H4B44_07895.
(3) 6-Phospho-D-gluconate <=> D-Ribulose 5-phosphate. 6-Phospho-D-gluconate + NADP+ <=> D-Ribulose 5-phosphate + CO2 + NADPH + H+ (R01528, EC 1.1.1.44). Catalysed by 6-phosphogluconate dehydrogenase: gndA (H4B44_10705). Alternatively: 6-Phospho-D-gluconate + NAD+ <=> D-Ribulose 5-phosphate + CO2 + NADH + H+ (R10221, EC 1.1.1.343). Catalysed by 6-phosphogluconate dehydrogenase: gndA.

Phosphate acetyltransferase-acetate kinase pathway, acetyl-CoA => acetate (module M00579, complete in this genome)
(1) Acetyl-CoA <=> Acetyl phosphate. Acetyl-CoA + Orthophosphate <=> CoA + Acetyl phosphate (R00230, EC 2.3.1.8). Catalysed by phosphate acetyltransferase: pta (H4B44_07645).
(2) Acetyl phosphate <=> Acetate. ATP + Acetate <=> ADP + Acetyl phosphate (R00315, EC 2.7.2.1). Catalysed by acetate kinase: H4B44_07480, H4B44_08965, H4B44_10155.

Pentose phosphate pathway (Pentose phosphate cycle) (module M00004, partly present)
(1) beta-D-Glucose 6-phosphate <=> D-Glucono-1,5-lactone 6-phosphate. Reaction R02736 (H4B44_02525), as in step 1 of module M00006. Alternatively: Reaction R10907 (H4B44_02525), as in step 1 of module M00006.
(2) D-Glucono-1,5-lactone 6-phosphate <=> 6-Phospho-D-gluconate. Reaction R02035 (H4B44_07895), as in step 2 of module M00006.
(3) 6-Phospho-D-gluconate <=> D-Ribulose 5-phosphate. Reaction R01528 (gndA), as in step 3 of module M00006. Alternatively: Reaction R10221 (gndA), as in step 3 of module M00006.
(4) D-Ribulose 5-phosphate <=> D-Xylulose 5-phosphate (R01529, EC 5.1.3.1). Catalysed by ribulose-phosphate 3-epimerase: rpe (H4B44_04365).
(5) From the product of step 3: D-Ribulose 5-phosphate <=> D-Ribose 5-phosphate. D-Ribose 5-phosphate <=> D-Ribulose 5-phosphate (R01056, EC 5.3.1.6). Catalysed by ribose 5-phosphate isomerase A: rpiA (H4B44_08265).
(6) D-Ribose 5-phosphate + D-Xylulose 5-phosphate <=> Sedoheptulose 7-phosphate + D-Glyceraldehyde 3-phosphate. Reaction R01641. No gene is listed for this step.
(7) Sedoheptulose 7-phosphate + D-Glyceraldehyde 3-phosphate <=> D-Erythrose 4-phosphate + D-Fructose 6-phosphate. Reaction R08575. No gene is listed for this step.
(8) D-Erythrose 4-phosphate + D-Xylulose 5-phosphate <=> D-Fructose 6-phosphate + D-Glyceraldehyde 3-phosphate. Reaction R01067. No gene is listed for this step.
(9) D-Fructose 6-phosphate <=> alpha-D-Glucose 6-phosphate. alpha-D-Glucose 6-phosphate <=> D-Fructose 6-phosphate (R13199, EC 5.3.1.9). Catalysed by glucose-6-phosphate isomerase: H4B44_07375.
(10) alpha-D-Glucose 6-phosphate <=> beta-D-Glucose 6-phosphate (R02739, EC 5.3.1.9). Catalysed by glucose-6-phosphate isomerase: H4B44_07375.

Reductive pentose phosphate cycle (Calvin cycle) (module M00165, partly present)
(1) CO2 + D-Ribulose 1,5-bisphosphate <=> 3-Phospho-D-glycerate. Reaction R00024. No gene is listed for this step.
(2) 3-Phospho-D-glycerate <=> 3-Phospho-D-glyceroyl phosphate. ATP + 3-Phospho-D-glycerate <=> ADP + 3-Phospho-D-glyceroyl phosphate (R01512, EC 2.7.2.3). Catalysed by phosphoglycerate kinase: H4B44_07670.
(3) 3-Phospho-D-glyceroyl phosphate <=> D-Glyceraldehyde 3-phosphate. D-Glyceraldehyde 3-phosphate + Orthophosphate + NAD+ <=> 3-Phospho-D-glyceroyl phosphate + NADH + H+ (R01061, EC 1.2.1.12). Catalysed by glyceraldehyde 3-phosphate dehydrogenase (phosphorylating): gap (H4B44_07675).
(4) D-Glyceraldehyde 3-phosphate <=> Glycerone phosphate (R01015, EC 5.3.1.1). Catalysed by triosephosphate isomerase (TIM): H4B44_07665.
(5) D-Glyceraldehyde 3-phosphate + Glycerone phosphate <=> D-Fructose 1,6-bisphosphate. D-Fructose 1,6-bisphosphate <=> Glycerone phosphate + D-Glyceraldehyde 3-phosphate (R01068, EC 4.1.2.13). Catalysed by fructose-bisphosphate aldolase, class II: H4B44_03145.
(6) D-Fructose 1,6-bisphosphate <=> D-Fructose 6-phosphate. Reaction R00762. No gene is listed for this step.
(7) D-Fructose 6-phosphate + D-Glyceraldehyde 3-phosphate <=> D-Erythrose 4-phosphate + D-Xylulose 5-phosphate. Reaction R01067. No gene is listed for this step.
(8) D-Erythrose 4-phosphate + Glycerone phosphate <=> Sedoheptulose 1,7-bisphosphate. Sedoheptulose 1,7-bisphosphate <=> Glycerone phosphate + D-Erythrose 4-phosphate (R01829, EC 4.1.2.13). Catalysed by fructose-bisphosphate aldolase, class II: H4B44_03145.
(9) From the product of step 7: D-Erythrose 4-phosphate + D-Fructose 6-phosphate <=> Sedoheptulose 7-phosphate + D-Glyceraldehyde 3-phosphate. Reaction R08575. No gene is listed for this step.
(10) From the product of step 8: Sedoheptulose 1,7-bisphosphate <=> Sedoheptulose 7-phosphate. Reaction R01845. No gene is listed for this step.
(11) Sedoheptulose 7-phosphate + D-Glyceraldehyde 3-phosphate <=> D-Ribose 5-phosphate + D-Xylulose 5-phosphate. Reaction R01641. No gene is listed for this step.
(12) D-Ribose 5-phosphate <=> D-Ribulose 5-phosphate. Reaction R01056 (rpiA), as in step 5 of module M00004.
(13) From the product of step 11: D-Xylulose 5-phosphate <=> D-Ribulose 5-phosphate. Reaction R01529 (rpe), as in step 4 of module M00004.
(14) D-Ribulose 5-phosphate <=> D-Ribulose 1,5-bisphosphate. Reaction R01523. No gene is listed for this step.

C4-dicarboxylic acid cycle, phosphoenolpyruvate carboxykinase type (module M00170, partly present)
(1) Phosphoenolpyruvate <=> Oxaloacetate. Orthophosphate + Oxaloacetate <=> H2O + Phosphoenolpyruvate + CO2 (R00345, EC 4.1.1.31). Catalysed by phosphoenolpyruvate carboxylase: ppc (H4B44_05900).
(2) Oxaloacetate <=> L-Aspartate. Reaction R00355. No gene is listed for this step.
(3) L-Aspartate <=> Oxaloacetate. Reaction R00355. No gene is listed for this step.
(4) Oxaloacetate <=> Phosphoenolpyruvate. ATP + Oxaloacetate <=> ADP + Phosphoenolpyruvate + CO2 (R00341, EC 4.1.1.49). Catalysed by phosphoenolpyruvate carboxykinase (ATP): H4B44_08945.

Further reactions
- Acetyl-CoA <=> Malonyl-CoA. ATP + Acetyl-CoA + HCO3- <=> ADP + Orthophosphate + Malonyl-CoA (R00742, EC 6.4.1.2). Catalysed by acetyl-CoA carboxylase, biotin carboxylase subunit: accC (H4B44_03805); acetyl-CoA carboxylase carboxyl transferase subunit alpha: H4B44_03815; acetyl-CoA carboxylase carboxyl transferase subunit beta: H4B44_03810; acetyl-CoA carboxylase biotin carboxyl carrier protein: accB (H4B44_03795).
- Fumarate <=> (S)-Malate. (S)-Malate <=> Fumarate + H2O (R01082, EC 4.2.1.2). Catalysed by fumarate hydratase, class II: H4B44_06625.
- Acetoacetyl-CoA <=> Acetyl-CoA. 2 Acetyl-CoA <=> CoA + Acetoacetyl-CoA (R00238, EC 2.3.1.9). Catalysed by acetyl-CoA C-acetyltransferase: H4B44_08025.
- 2-Hydroxymuconate <=> gamma-Oxalocrotonate (R03966, EC 5.3.2.6). Catalysed by 4-oxalocrotonate tautomerase: H4B44_04240.
- Acetaldehyde <=> Acetyl-CoA. Acetaldehyde + CoA + NAD+ <=> Acetyl-CoA + NADH + H+ (R00228, EC 1.2.1.10). Catalysed by acetaldehyde dehydrogenase / alcohol dehydrogenase: adhE (H4B44_08975).
- 2-Hydroxy-5-methyl-cis,cis-muconate <=> 2-Oxo-5-methyl-cis-muconate (R05389, EC 5.3.2.6). Catalysed by 4-oxalocrotonate tautomerase: H4B44_04240.
- 5-Oxopentanoate <=> Glutarate. 5-Oxopentanoate + NAD+ + H2O <=> Glutarate + NADH + H+ (R02401, EC 1.2.1.20). Catalysed by succinate-semialdehyde dehydrogenase / glutarate-semialdehyde dehydrogenase: H4B44_09065.
- Glycine <=> L-Serine. 5,10-Methylenetetrahydrofolate + Glycine + H2O <=> Tetrahydrofolate + L-Serine (R00945, EC 2.1.2.1). Catalysed by glycine hydroxymethyltransferase: H4B44_01640.
- D-Glycerate <=> 2-Phospho-D-glycerate. D-Glycerate + ATP <=> 2-Phospho-D-glycerate + ADP (R08572, EC 2.7.1.165). Catalysed by glycerate 2-kinase: H4B44_07570.
- 2-Phospho-D-glycerate <=> Phosphoenolpyruvate. 2-Phospho-D-glycerate <=> Phosphoenolpyruvate + H2O (R00658, EC 4.2.1.11). Catalysed by enolase 1/2/3: eno (H4B44_06685).
- 4-Methylbenzyl alcohol <=> p-Tolualdehyde. 4-Methylbenzyl alcohol + NAD+ <=> p-Tolualdehyde + NADH + H+ (R05282, EC 1.1.1.90). Catalysed by aryl-alcohol dehydrogenase: H4B44_06770.
- 2-Methylbenzyl alcohol <=> 2-Methylbenzaldehyde. 2-Methylbenzyl alcohol + NAD+ <=> 2-Methylbenzaldehyde + NADH + H+ (R05348, EC 1.1.1.90). Catalysed by aryl-alcohol dehydrogenase: H4B44_06770.
- 3-Methylbenzyl alcohol <=> 3-Methylbenzaldehyde. 3-Methylbenzyl alcohol + NAD+ <=> 3-Methylbenzaldehyde + NADH + H+ (R05347, EC 1.1.1.90). Catalysed by aryl-alcohol dehydrogenase: H4B44_06770.
- Formate + Tetrahydrofolate <=> 10-Formyltetrahydrofolate. Tetrahydrofolate + Formate + ATP <=> ADP + Orthophosphate + 10-Formyltetrahydrofolate (R00943, EC 6.3.4.3). Catalysed by formate--tetrahydrofolate ligase: H4B44_05090.
- 10-Formyltetrahydrofolate <=> 5,10-Methenyltetrahydrofolate. 5,10-Methenyltetrahydrofolate + H2O <=> 10-Formyltetrahydrofolate + H+ (R01655, EC 3.5.4.9). Catalysed by methylenetetrahydrofolate dehydrogenase (NADP+) / methenyltetrahydrofolate cyclohydrolase: H4B44_04285.
- 5,10-Methenyltetrahydrofolate <=> 5,10-Methylenetetrahydrofolate. 5,10-Methylenetetrahydrofolate + NADP+ <=> 5,10-Methenyltetrahydrofolate + NADPH (R01220, EC 1.5.1.5). Catalysed by methylenetetrahydrofolate dehydrogenase (NADP+) / methenyltetrahydrofolate cyclohydrolase: H4B44_04285.
- Coenzyme F420-0 <=> Coenzyme F420-1. Coenzyme F420-0 + GTP + L-Glutamate <=> Coenzyme F420-1 + GDP + Orthophosphate (R09399, EC 6.3.2.31). Catalysed by coenzyme F420-0:L-glutamate ligase / coenzyme F420-1:gamma-L-glutamate ligase: H4B44_05415.
- Coenzyme F420-1 <=> Coenzyme F420. Coenzyme F420-1 + GTP + L-Glutamate <=> Coenzyme F420 + GDP + Orthophosphate (R09400, EC 6.3.2.34). Catalysed by coenzyme F420-0:L-glutamate ligase / coenzyme F420-1:gamma-L-glutamate ligase: H4B44_05415.
- L-Aspartate <=> 4-Phospho-L-aspartate. ATP + L-Aspartate <=> ADP + 4-Phospho-L-aspartate (R00480, EC 2.7.2.4). Catalysed by aspartate kinase: H4B44_04810, H4B44_06850.
- 4-Phospho-L-aspartate <=> L-Aspartate 4-semialdehyde. L-Aspartate 4-semialdehyde + Orthophosphate + NADP+ <=> 4-Phospho-L-aspartate + NADPH + H+ (R02291, EC 1.2.1.11). Catalysed by aspartate-semialdehyde dehydrogenase: H4B44_06815.
- D-Fructose 6-phosphate <=> D-Fructose 1,6-bisphosphate. ATP + D-Fructose 6-phosphate <=> ADP + D-Fructose 1,6-bisphosphate (R00756, EC 2.7.1.11). Catalysed by 6-phosphofructokinase 1: pfkA (H4B44_06380).
- Benzyl alcohol <=> Benzaldehyde. Benzyl alcohol + NAD+ <=> Benzaldehyde + NADH + H+ (R01763, EC 1.1.1.90). Catalysed by aryl-alcohol dehydrogenase: H4B44_06770.
- Pyruvate <=> Phosphoenolpyruvate. ATP + Pyruvate <=> ADP + Phosphoenolpyruvate (R00200, EC 2.7.1.40). Catalysed by pyruvate kinase: pyk (H4B44_06375).
- Succinate semialdehyde <=> Succinate. Succinate semialdehyde + NAD+ + H2O <=> Succinate + NADH + H+ (R00713, EC 1.2.1.16). Catalysed by succinate-semialdehyde dehydrogenase / glutarate-semialdehyde dehydrogenase: H4B44_09065.
- Succinate semialdehyde <=> Succinate. Succinate semialdehyde + NADP+ + H2O <=> Succinate + NADPH + H+ (R00714, EC 1.2.1.16, 1.2.1.79). Catalysed by succinate-semialdehyde dehydrogenase / glutarate-semialdehyde dehydrogenase: H4B44_09065.
- D-Fructose 6-phosphate <=> D-Erythrose 4-phosphate. D-Fructose 6-phosphate + Orthophosphate <=> Acetyl phosphate + D-Erythrose 4-phosphate + H2O (R00761, EC 4.1.2.22). Catalysed by xylulose-5-phosphate/fructose-6-phosphate phosphoketolase: H4B44_08135.
- D-Ribose 5-phosphate <=> 5-Phospho-alpha-D-ribose 1-diphosphate. ATP + D-Ribose 5-phosphate <=> AMP + 5-Phospho-alpha-D-ribose 1-diphosphate (R01049, EC 2.7.6.1). Catalysed by ribose-phosphate pyrophosphokinase: H4B44_00755, H4B44_01415.
- L-Serine <=> O-Acetyl-L-serine. L-Serine + Acetyl-CoA <=> O-Acetyl-L-serine + CoA (R00586, EC 2.3.1.30). Catalysed by serine O-acetyltransferase: H4B44_04735.
- Hydrogen sulfide + O-Acetyl-L-serine <=> Acetate + L-Cysteine. O-Acetyl-L-serine + Hydrogen sulfide <=> L-Cysteine + Acetate (R00897, EC 2.5.1.47). Catalysed by cysteine synthase: cysK (H4B44_04730).
- L-Serine <=> 5,10-Methylenetetrahydromethanopterin. L-Serine + 5,6,7,8-Tetrahydromethanopterin <=> 5,10-Methylenetetrahydromethanopterin + Glycine + H2O (R09099, EC 2.1.2.1). Catalysed by glycine hydroxymethyltransferase: H4B44_01640.
- 2-Phospho-D-glycerate <=> 3-Phospho-D-glycerate (R01518, EC 5.4.2.11). Catalysed by 2,3-bisphosphoglycerate-dependent phosphoglycerate mutase: H4B44_01045, H4B44_02050.
- alpha-D-Glucose 6-phosphate <=> beta-D-Fructose 6-phosphate (R02740, EC 5.3.1.9). Catalysed by glucose-6-phosphate isomerase: H4B44_07375.
- D-Gluconic acid <=> 6-Phospho-D-gluconate. ATP + D-Gluconic acid <=> ADP + 6-Phospho-D-gluconate (R01737, EC 2.7.1.12). Catalysed by gluconokinase: H4B44_02145.
- L-Aspartate 4-semialdehyde <=> (2S,4S)-4-Hydroxy-2,3,4,5-tetrahydrodipicolinate. L-Aspartate 4-semialdehyde + Pyruvate <=> (2S,4S)-4-Hydroxy-2,3,4,5-tetrahydrodipicolinate + H2O (R10147, EC 4.3.3.7). Catalysed by 4-hydroxy-tetrahydrodipicolinate synthase: dapA (H4B44_06830).
- Ammonia <=> L-Glutamine. ATP + L-Glutamate + Ammonia <=> ADP + Orthophosphate + L-Glutamine (R00253, EC 6.3.1.2). Catalysed by glutamine synthetase: glnA (H4B44_03595).
- 3'-Phosphoadenylyl sulfate <=> Adenylyl sulfate. 3'-Phosphoadenylyl sulfate + H2O <=> Adenylyl sulfate + Orthophosphate (R00508, EC 3.1.3.7). Catalysed by bifunctional oligoribonuclease and PAP phosphatase NrnA: H4B44_02535.
- Carbamoyl phosphate <=> Ammonia + CO2. ATP + Ammonia + HCO3- <=> ADP + Carbamoyl phosphate + H2O (R00150, EC 2.7.2.2). Catalysed by carbamate kinase: arcC (H4B44_04770).
- D-Glucose 1-phosphate <=> UDP-glucose. UTP + D-Glucose 1-phosphate <=> Diphosphate + UDP-glucose (R00289, EC 2.7.7.9). Catalysed by UTP--glucose-1-phosphate uridylyltransferase: galU (H4B44_08030).
- (R)-Lactate <=> Pyruvate. (R)-Lactate + NAD+ <=> Pyruvate + NADH + H+ (R00704, EC 1.1.1.28). Catalysed by D-lactate dehydrogenase: H4B44_00380.
- Ethanol <=> Acetaldehyde. Ethanol + NAD+ <=> Acetaldehyde + NADH + H+ (R00754, EC 1.1.1.1). Catalysed by acetaldehyde dehydrogenase / alcohol dehydrogenase: adhE.
- D-Fructose 1-phosphate <=> Glycerone phosphate. D-Fructose 1-phosphate <=> Glycerone phosphate + D-Glyceraldehyde (R02568, EC 4.1.2.13). Catalysed by fructose-bisphosphate aldolase, class II: H4B44_03145.
- alpha-D-Glucose <=> beta-D-Glucose (R01602, EC 5.1.3.3). Catalysed by aldose 1-epimerase: H4B44_01055, H4B44_03720.
- D-Glucose 1-phosphate <=> alpha-D-Glucose 6-phosphate (R00959, EC 5.4.2.2). Catalysed by phosphoglucomutase: H4B44_07735.
- Butanal <=> Butanoyl-CoA. Butanal + CoA + NAD+ <=> Butanoyl-CoA + NADH + H+ (R01172, EC 1.2.1.10). Catalysed by acetaldehyde dehydrogenase / alcohol dehydrogenase: adhE.
- Benzoyl phosphate <=> Benzoate. Benzoyl phosphate + H2O <=> Benzoate + Orthophosphate (R01421, EC 3.6.1.7). Catalysed by acylphosphatase: H4B44_03500.
- L-Homoserine <=> O-Phospho-L-homoserine. ATP + L-Homoserine <=> ADP + O-Phospho-L-homoserine (R01771, EC 2.7.1.39). Catalysed by homoserine kinase: H4B44_04825.
- O-Phospho-L-homoserine <=> L-Threonine. O-Phospho-L-homoserine + H2O <=> L-Threonine + Orthophosphate (R01466, EC 4.2.3.1). Catalysed by threonine synthase: H4B44_04815.
- L-Homoserine <=> L-Aspartate 4-semialdehyde. L-Homoserine + NAD+ <=> L-Aspartate 4-semialdehyde + NADH + H+ (R01773, EC 1.1.1.3). Catalysed by homoserine dehydrogenase: H4B44_04820.
- L-Homoserine <=> L-Aspartate 4-semialdehyde. L-Homoserine + NADP+ <=> L-Aspartate 4-semialdehyde + NADPH + H+ (R01775, EC 1.1.1.3). Catalysed by homoserine dehydrogenase: H4B44_04820.
- (S)-Lactate <=> Pyruvate. (S)-Lactate + NAD+ <=> Pyruvate + NADH + H+ (R00703, EC 1.1.1.27). Catalysed by L-lactate dehydrogenase: H4B44_01720, H4B44_03530, H4B44_06615.
- LL-2,6-Diaminoheptanedioate <=> meso-2,6-Diaminoheptanedioate (R02735, EC 5.1.1.7). Catalysed by diaminopimelate epimerase: H4B44_06855.
- meso-2,6-Diaminoheptanedioate <=> L-Lysine. meso-2,6-Diaminoheptanedioate <=> L-Lysine + CO2 (R00451, EC 4.1.1.20). Catalysed by diaminopimelate decarboxylase: lysA (H4B44_06845).
- D-Fructose <=> D-Fructose 1-phosphate. Protein N(pi)-phospho-L-histidine + D-Fructose <=> Protein histidine + D-Fructose 1-phosphate (R03232, EC 2.7.1.202). Catalysed by fructose PTS system EIIA component: H4B44_08195; fructose PTS system EIIBC or EIIC component: H4B44_09735.
- 2-Carboxy-2,5-dihydro-5-oxofuran-2-acetate <=> 2-Oxo-2,3-dihydrofuran-5-acetate. 2-Carboxy-2,5-dihydro-5-oxofuran-2-acetate <=> 2-Oxo-2,3-dihydrofuran-5-acetate + CO2 (R03470, EC 4.1.1.44). Catalysed by 4-carboxymuconolactone decarboxylase: H4B44_08960.
- 2,3,4,5-Tetrahydrodipicolinate <=> (2S,4S)-4-Hydroxy-2,3,4,5-tetrahydrodipicolinate. 2,3,4,5-Tetrahydrodipicolinate + NAD+ + H2O <=> (2S,4S)-4-Hydroxy-2,3,4,5-tetrahydrodipicolinate + NADH + H+ (R04198, EC 1.17.1.8). Catalysed by 4-hydroxy-tetrahydrodipicolinate reductase: H4B44_06825.
- 2,3,4,5-Tetrahydrodipicolinate <=> (2S,4S)-4-Hydroxy-2,3,4,5-tetrahydrodipicolinate. 2,3,4,5-Tetrahydrodipicolinate + NADP+ + H2O <=> (2S,4S)-4-Hydroxy-2,3,4,5-tetrahydrodipicolinate + NADPH + H+ (R04199, EC 1.17.1.8). Catalysed by 4-hydroxy-tetrahydrodipicolinate reductase: H4B44_06825.
- Chloroacetic acid <=> Glycolate. Chloroacetic acid + H2O <=> Glycolate + Hydrochloric acid (R05287, EC 3.8.1.2). Catalysed by 2-haloacid dehalogenase: H4B44_02025.
- trans-3-Chloro-2-propene-1-ol <=> trans-3-Chloroallyl aldehyde. trans-3-Chloro-2-propene-1-ol + NAD+ <=> trans-3-Chloroallyl aldehyde + NADH + H+ (R05233, EC 1.1.1.1). Catalysed by acetaldehyde dehydrogenase / alcohol dehydrogenase: adhE.
- cis-3-Chloro-2-propene-1-ol <=> cis-3-Chloroallyl aldehyde. cis-3-Chloro-2-propene-1-ol + NAD+ <=> cis-3-Chloroallyl aldehyde + NADH + H+ (R05234, EC 1.1.1.1). Catalysed by acetaldehyde dehydrogenase / alcohol dehydrogenase: adhE.
- 1-Hydroxymethylnaphthalene <=> 1-Naphthaldehyde. 1-Hydroxymethylnaphthalene + NAD+ <=> 1-Naphthaldehyde + NADH + H+ (R06917, EC 1.1.1.1). Catalysed by acetaldehyde dehydrogenase / alcohol dehydrogenase: adhE.
- (2-Naphthyl)methanol <=> 2-Naphthaldehyde. (2-Naphthyl)methanol + NAD+ <=> 2-Naphthaldehyde + NADH + H+ (R06927, EC 1.1.1.1). Catalysed by acetaldehyde dehydrogenase / alcohol dehydrogenase: adhE.
- scyllo-Inositol <=> 2,4,6/3,5-Pentahydroxycyclohexanone. scyllo-Inositol + NADP+ <=> 2,4,6/3,5-Pentahydroxycyclohexanone + NADPH + H+ (R09954, EC 1.1.1.-). Catalysed by scyllo-inositol 2-dehydrogenase (NADP+): H4B44_01030, H4B44_02340.

Modules complete in this genome
- Pentose phosphate pathway, oxidative phase, glucose-6P => ribulose-5P (M00006)
- Phosphate acetyltransferase-acetate kinase pathway, acetyl-CoA => acetate (M00579)
